One subsystem of reduced_model_S39 (LewisLabUCSD/iCHO3K), a genome-scale metabolic model of an organism or community that the file does not name: 37 reactions and 33 genes.

1. ATP/AMP transport, peroxisomal
   atp c10h12n5o13p3 [cytosol] + amp c10h12n5o7p [peroxisome] <=> amp c10h12n5o7p [cytosol] + atp c10h12n5o13p3 [peroxisome]
   Genes: Slc25a17

2. Adenosine 5-monophosphate phosphohydrolase (mitochondrial), EC 3.1.3.5
   h2o + amp c10h12n5o7p => phosphate + adenosine  (mitochondrion)
   Genes: Nt5c2 or Nt5c1a or Nt5c3a or Nt5c or Nt5e or Nt5c1b or Nt5m

3. 2',3'-Cyclic AMP 3'-nucleotidohydrolase (lysosomal)
   h2o + 2',3'-Cyclic AMP => H+ + 3'-amp(2-)  (lysosome)
   Genes: Cnp

4. 3'-nucleotidase (AMP), lysosome, EC 3.1.3.6
   h2o + 3'-amp(2-) => phosphate + adenosine  (lysosome)
   Genes: Acp2 or Acp3 or Acp6 or Acp5 or Acp4

5. Adenosine deaminase, EC 3.5.4.4
   H+ + h2o + adenosine => ammonium + inosine  (cytosol)
   Genes: Ada

6. purine-nucleoside phosphorylase (Inosine), EC 2.4.2.1, 2.4.2.15
   phosphate + inosine <=> alpha-d-ribose 1-phosphate + hypoxanthine  (cytosol)
   Genes: Pnp

7. purine-nucleoside phosphorylase (Deoxyinosine), EC 2.4.2.1, 2.4.2.4
   phosphate + deoxyinosine <=> 2-deoxy-d-ribose 1-phosphate + hypoxanthine  (cytosol)
   Genes: Pnp

8. purine-nucleoside phosphorylase (Deoxyadenosine), EC 2.4.2.1
   phosphate + deoxyadenosine <=> adenine + 2-deoxy-d-ribose 1-phosphate  (cytosol)
   Genes: Pnp

9. purine-nucleoside phosphorylase (Deoxyguanosine), EC 2.4.2.1, 2.4.2.4
   phosphate + deoxyguanosine <=> 2-deoxy-d-ribose 1-phosphate + guanine  (cytosol)
   Genes: Pnp

10. purine-nucleoside phosphorylase (Guanosine), EC 2.4.2.1, 2.4.2.15
   phosphate + guanosine <=> alpha-d-ribose 1-phosphate + guanine  (cytosol)
   Genes: Pnp

11. xanthine oxidase (hypoxanthine), EC 1.17.3.2
   h2o + o2 + hypoxanthine => hydrogen peroxide + xanthine  (cytosol)
   Genes: Xdh

12. xanthine dehydrogenase, EC 1.17.1.4
   h2o + NAD+ + xanthine => H+ + NADH + urate c5h4n4o3  (cytosol)
   Genes: Xdh

13. RE2888
   hydrogen peroxide + urate c5h4n4o3 <=> urea ch4n2o + alloxan  (cytosol)
   Genes: Tpo or Prdx6

14. xanthine  oxidase, EC 1.17.3.2
   h2o + o2 + xanthine => hydrogen peroxide + urate c5h4n4o3  (cytosol)
   Genes: Xdh

15. Adenosine deaminase, extracellular, EC 3.5.4.4
   H+ + h2o + adenosine => ammonium + inosine  (extracellular space)
   Genes: Ada

16. glutamine phosphoribosyldiphosphate amidotransferase, EC 2.4.2.14
   h2o + l-glutamine + 5-phospho-alpha-d-ribose 1-diphosphate => diphosphate + l-glutamate(1-) + 5-phospho-beta-d-ribosylamine  (cytosol)
   Genes: Ppat

17. phosphoribosylglycinamide synthase, EC 6.3.4.13
   atp c10h12n5o13p3 + glycine + 5-phospho-beta-d-ribosylamine => H+ + phosphate + adp c10h12n5o10p2 + n1-(5-phospho-d-ribosyl)glycinamide  (cytosol)
   Genes: Gart

18. phosphoribosylglycinamide formyltransferase, EC 2.1.2.2
   10-formyltetrahydrofolate + n1-(5-phospho-d-ribosyl)glycinamide => H+ + 5,6,7,8-tetrahydrofolate + n2-formyl-n1-(5-phospho-d-ribosyl)glycinamide  (cytosol)
   Genes: Gart

19. phosphoribosylformylglycinamidine synthase, EC 6.3.5.3
   atp c10h12n5o13p3 + h2o + l-glutamine + n2-formyl-n1-(5-phospho-d-ribosyl)glycinamide => H+ + l-glutamate(1-) + phosphate + adp c10h12n5o10p2 + 2-(formamido)-n1-(5-phospho-d-ribosyl)acetamidine  (cytosol)
   Genes: Pfas

20. 2-(Formamido)-N1-(5-phosphoribosyl)acetamidine cyclo-ligase (ADP-forming) Purine metabolism EC:6.3.3.1
   atp c10h12n5o13p3 + 2-(formamido)-n1-(5-phospho-d-ribosyl)acetamidine => 2 H+ + phosphate + adp c10h12n5o10p2 + 5-amino-1-(5-phospho-d-ribosyl)imidazole  (cytosol)
   Genes: Gart

21. phosphoribosylaminoimidazole carboxylase, EC 4.1.1.21
   co2 + 5-amino-1-(5-phospho-d-ribosyl)imidazole <=> H+ + 5-amino-1-(5-phospho-d-ribosyl)imidazole-4-carboxylate  (cytosol)
   Genes: Paics

22. phosphoribosylaminoimidazolesuccinocarboxamide synthase
   l-aspartate(1-) + atp c10h12n5o13p3 + 5-amino-1-(5-phospho-d-ribosyl)imidazole-4-carboxylate <=> H+ + phosphate + adp c10h12n5o10p2 + (s)-2-[5-amino-1-(5-phospho-d-ribosyl)imidazole-4-carboxamido]succinate  (cytosol)
   Genes: Paics

23. adenylosuccinate lyase
   (s)-2-[5-amino-1-(5-phospho-d-ribosyl)imidazole-4-carboxamido]succinate => fumarate + 5-amino-1-(5-phospho-d-ribosyl)imidazole-4-carboxamide  (cytosol)
   Genes: Adsl

24. phosphoribosylaminoimidazolecarboxamide formyltransferase, EC 2.1.2.3
   5-amino-1-(5-phospho-d-ribosyl)imidazole-4-carboxamide + 10-formyltetrahydrofolate <=> 5,6,7,8-tetrahydrofolate + 5-formamido-1-(5-phospho-d-ribosyl)imidazole-4-carboxamide  (cytosol)
   Genes: Atic

25. IMP cyclohydrolase, EC 2.1.2.3, 3.5.4.10
   5-formamido-1-(5-phospho-d-ribosyl)imidazole-4-carboxamide => h2o + imp c10h11n4o8p  (cytosol)
   Genes: Atic

26. 5'-nucleotidase (IMP), EC 3.1.3.5, 3.1.3.99
   h2o + imp c10h11n4o8p => phosphate + inosine  (cytosol)
   Genes: Nt5c2 or Nt5c1b or Nt5c1a or Nt5c3a or Nt5e

27. NADH:Guanosine-5-Phosphate Oxidoreductase (Deaminating)
   ammonium + NADP+ + imp c10h11n4o8p <=> 2 H+ + NADPH + gmp c10h12n5o8p  (cytosol)
   Genes: Gmpr2 or Gmpr

28. 5'-nucleotidase (dAMP), lysosome, EC 3.1.3.5, 3.1.3.89
   h2o + damp(2-) => phosphate + 2-deoxyadenosine  (lysosome)
   Genes: Acp2 or Acp3 or Acp6 or Acp5

29. 5'-nucleotidase (AMP), lysosome, EC 3.1.3.5
   h2o + amp c10h12n5o7p => phosphate + adenosine  (lysosome)
   Genes: Acp2 or Acp3 or Acp6 or Acp5

30. 5'-nucleotidase (dGMP), lysosomal, EC 3.1.3.5, 3.1.3.89
   h2o + DGMP => phosphate + deoxyguanosine  (lysosome)
   Genes: Acp2 or Acp3 or Acp6 or Acp5

31. 5'-nucleotidase (GMP), lysosome, EC 3.1.3.5
   h2o + gmp c10h12n5o8p => phosphate + guanosine  (lysosome)
   Genes: Acp2 or Acp3 or Acp6 or Acp5

32. Pyrophosphate phosphohydrolase EC:3.6.1.1
   h2o + diphosphate => H+ + 2 phosphate  (peroxisome)
   Genes: Ppa1 or Lhpp or LOC100756805

33. AMP:pyrophosphate phosphoribosyltransferase Purine metabolism EC:2.4.2.7, EC 2.4.2.8
   diphosphate + amp c10h12n5o7p <=> adenine + 5-phospho-alpha-d-ribose 1-diphosphate  (extracellular space)
   Genes: Hprt1 and Aprt

34. Guanosine 5-triphosphate pyrophosphohydrolase Purine metabolism EC:3.6.1.19
   h2o + gtp c10h12n5o14p3 => H+ + diphosphate + gmp c10h12n5o8p  (cytosol)
   Genes: Itpa

35. xanthine oxidase, EC 1.17.3.2
   h2o + o2 + hypoxanthine => hydrogen peroxide + xanthine  (peroxisome)
   Genes: Xdh

36. xanthine dehydrogenase, peroxisomal, EC 1.17.1.4
   h2o + NAD+ + xanthine => H+ + NADH + urate c5h4n4o3  (peroxisome)
   Genes: Xdh

37. xanthine oxidase,peroxisomal, EC 1.17.3.2
   h2o + o2 + xanthine => hydrogen peroxide + urate c5h4n4o3  (peroxisome)
   Genes: Xdh

Genes: Slc25a17, Gart, Nt5c2, Nt5c1a, Nt5c3a, Nt5c, Nt5e, Nt5c1b, Nt5m, Cnp, Acp2, Acp3, Acp6, Acp5, Acp4, Ada, Adsl, Atic, Paics, Ppat, Pfas, Pnp, Ppa1, Lhpp, LOC100756805, Hprt1, Aprt, Itpa, Gmpr2, Gmpr, Tpo, Prdx6, Xdh

Subsystem: PURINE METABOLISM